One subsystem of KBase model GCF_000007985.2, a genome-scale metabolic model of Geobacter sulfurreducens PCA: 11 reactions and 10 genes.
The model file names no subsystems; reactions are grouped by the subsystem or pathway that their identifiers have in BiGG, VMH, KEGG or MetaCyc, so a group may be only a fragment of its pathway.

reaction | equation | compartment | EC | gene rule | PMID
N-Ribosylnicotinamide:orthophosphate ribosyltransferase | Phosphate + N-Ribosylnicotinamide <-> H+ + Nicotinamide + Ribose 1-phosphate | cytosol | 2.4.2.1 | GSU1663 | -
Nicotinamide amidohydrolase | H2O + Nicotinamide -> NH3 + Niacin | cytosol | 3.5.1.19, 3.5.1.4 | GSU2290 | -
Nicotinate D-ribonucleoside:orthophosphate ribosyltransferase | Phosphate + Nicotinate D-ribonucleoside <-> H+ + Niacin + Ribose 1-phosphate | cytosol | 2.4.2.1 | GSU1663 | -
Nicotinate D-ribonucleotide:diphosphate phosphoribosyltransferase | PPi + Nicotinate ribonucleotide <-> PRPP + Niacin | cytosol | 2.4.2.11 | GSU2289 | -
Nicotinate-nucleotide:pyrophosphate phosphoribosyltransferase (carboxylating) | H+ + PRPP + Quinolinate -> CO2 + PPi + Nicotinate ribonucleotide | cytosol | 2.4.2.19 | GSU1936 | -
ATP:nicotinamide-nucleotide adenylyltransferase | ATP + Nicotinate ribonucleotide <-> PPi + Deamido-NAD | cytosol | 2.7.7.1, 2.7.7.18 | GSU3210 | -
Deamido-NAD+:L-glutamine amido-ligase (AMP-forming) | H2O + ATP + L-Glutamine + Deamido-NAD -> NAD + PPi + AMP + L-Glutamate + 2 H+ | cytosol | 6.3.5.1 | GSU0651 | -
deamido-NAD+:ammonia ligase (AMP-forming) | ATP + NH3 + Deamido-NAD -> NAD + PPi + AMP + 2 H+ | cytosol | 6.3.1.5, 6.3.5.1 | GSU0652 | -
ATP:NAD+ 2'-phosphotransferase | ATP + NAD <-> NADP + ADP + H+ | cytosol | 2.7.1.23 | GSU2065 | -
L-aspartate:oxygen oxidoreductase | O2 + L-Aspartate -> H2O2 + H+ + Iminoaspartate | cytosol | 1.4.3.16 | GSU1827 | -
glycerone phosphate:iminosuccinate alkyltransferase (cyclizing) | Glycerone-phosphate + Iminoaspartate -> 2 H2O + Phosphate + Quinolinate | cytosol | 2.5.1.72 | GSU0021 | -

Genes: GSU0021, GSU0651, GSU1936, GSU2290, GSU3210, GSU1663, GSU2289, GSU2065, GSU1827, GSU0652

Subsystem: Nicotinate and nicotinamide metabolism